A KEGG organism pathway
Organism: Pseudooceanicola antarcticus S2H3
Derived from the reference map by orthology, which does not show that the pathway is active here.
Only part of this genome's gene assignments is listed here.

[Reactions]
  Pyruvate <=> (S)-2-Acetolactate. (S)-2-Acetolactate + CO2 <=> 2 Pyruvate (R00226, EC 2.2.1.6). Catalysed by acetolactate synthase I/III small subunit: ilvN (PspS2H3_19670).
  2-Oxobutanoate <=> (S)-2-Aceto-2-hydroxybutanoate. Pyruvate + 2-Oxobutanoate <=> (S)-2-Aceto-2-hydroxybutanoate + CO2 (R08648, EC 2.2.1.6). Catalysed by acetolactate synthase I/III small subunit: ilvN.
  L-Glutamate <=> L-Glutamyl-tRNA(Glu). tRNA(Glu) + L-Glutamate + ATP <=> L-Glutamyl-tRNA(Glu) + Diphosphate + AMP (R05578, EC 6.1.1.17). Catalysed by glutamyl-tRNA synthetase: gltX_1 (PspS2H3_12460), gltX_2 (PspS2H3_29280).
  Uroporphyrinogen III <=> Coproporphyrinogen III. Uroporphyrinogen III <=> Coproporphyrinogen III + 4 CO2 (R03197, EC 4.1.1.37). Catalysed by uroporphyrinogen decarboxylase: hemE (PspS2H3_40100).
  Glycine <=> Ammonia. Glycine + Tetrahydrofolate + NAD+ <=> 5,10-Methylenetetrahydrofolate + Ammonia + CO2 + NADH + H+ (R01221, EC 1.4.1.27). Catalysed by dihydrolipoyl dehydrogenase: lpdA_1 (PspS2H3_11950), lpdA_2 (PspS2H3_26210); glycine cleavage system T protein (aminomethyltransferase): gcvT (PspS2H3_29170).
  GTP <=> 2,5-Diamino-6-(5-phospho-D-ribosylamino)pyrimidin-4(3H)-one. GTP + 4 H2O <=> Formate + 2,5-Diamino-6-(5-phospho-D-ribosylamino)pyrimidin-4(3H)-one + 2 Orthophosphate (R00425, EC 3.5.4.25). Catalysed by 3,4-dihydroxy 2-butanone 4-phosphate synthase / GTP cyclohydrolase II: ribB (PspS2H3_07730).
  D-Ribulose 5-phosphate <=> L-3,4-Dihydroxybutan-2-one 4-phosphate. D-Ribulose 5-phosphate <=> L-3,4-Dihydroxybutan-2-one 4-phosphate + Formate (R07281, EC 4.1.99.12). Catalysed by 3,4-dihydroxy 2-butanone 4-phosphate synthase / GTP cyclohydrolase II: ribB.
  L-Methionine <=> S-Adenosyl-L-methionine. Orthophosphate + Diphosphate + S-Adenosyl-L-methionine <=> ATP + L-Methionine + H2O (R00177, EC 2.5.1.6). Catalysed by S-adenosylmethionine synthetase: metK (PspS2H3_30420).
  (2S,4S)-4-Hydroxy-2,3,4,5-tetrahydrodipicolinate <=> 2,3,4,5-Tetrahydrodipicolinate. 2,3,4,5-Tetrahydrodipicolinate + NAD+ + H2O <=> (2S,4S)-4-Hydroxy-2,3,4,5-tetrahydrodipicolinate + NADH + H+ (R04198, EC 1.17.1.8). Catalysed by 4-hydroxy-tetrahydrodipicolinate reductase: dapB (PspS2H3_33980).
  (2S,4S)-4-Hydroxy-2,3,4,5-tetrahydrodipicolinate <=> 2,3,4,5-Tetrahydrodipicolinate. 2,3,4,5-Tetrahydrodipicolinate + NADP+ + H2O <=> (2S,4S)-4-Hydroxy-2,3,4,5-tetrahydrodipicolinate + NADPH + H+ (R04199, EC 1.17.1.8). Catalysed by 4-hydroxy-tetrahydrodipicolinate reductase: dapB.
  2-Dehydro-3-deoxy-D-arabino-heptonate 7-phosphate <=> 3-Dehydroquinate. 2-Dehydro-3-deoxy-D-arabino-heptonate 7-phosphate <=> 3-Dehydroquinate + Orthophosphate (R03083, EC 4.2.3.4). Catalysed by 3-dehydroquinate synthase: aroB (PspS2H3_14800).
  Acetyl-CoA <=> Malonyl-CoA. ATP + Acetyl-CoA + HCO3- <=> ADP + Orthophosphate + Malonyl-CoA (R00742, EC 6.4.1.2). Catalysed by acetyl-CoA carboxylase, biotin carboxylase subunit: accC (PspS2H3_05700); acetyl-CoA carboxylase carboxyl transferase subunit beta: accD (PspS2H3_32220).
  Acetate <=> Acetyl-CoA. ATP + Acetate + CoA <=> AMP + Diphosphate + Acetyl-CoA (R00235, EC 6.2.1.1). Catalysed by acetyl-CoA synthetase: acs (PspS2H3_05730).
  Pyruvate <=> Phosphoenolpyruvate. ATP + Pyruvate <=> ADP + Phosphoenolpyruvate (R00200, EC 2.7.1.40). Catalysed by pyruvate kinase: pyk (PspS2H3_39520).
  Pyruvate <=> Acetyl-CoA. Pyruvate + CoA + NAD+ <=> Acetyl-CoA + CO2 + NADH + H+ (R00209, EC 1.2.1.104). Catalysed by dihydrolipoyl dehydrogenase: lpdA_1, lpdA_2.
  2-Oxoglutarate <=> Succinyl-CoA. 2-Oxoglutarate + CoA + NAD+ <=> Succinyl-CoA + CO2 + NADH + H+ (R08549, EC 1.2.1.105). Catalysed by dihydrolipoyl dehydrogenase: lpdA_1, lpdA_2.
  L-Glutamate <=> 2-Oxoglutarate. 2 L-Glutamate + NADP+ <=> L-Glutamine + 2-Oxoglutarate + NADPH + H+ (R00114, EC 1.4.1.13). Catalysed by glutamate synthase (NADPH) large chain: gltB (PspS2H3_35420).
  Uroporphyrinogen I <=> Coproporphyrinogen I. Uroporphyrinogen I <=> Coproporphyrinogen I + 4 CO2 (R04972, EC 4.1.1.37). Catalysed by uroporphyrinogen decarboxylase: hemE.
  L-Proline <=> (S)-1-Pyrroline-5-carboxylate. L-Proline + Quinone <=> (S)-1-Pyrroline-5-carboxylate + Hydroquinone (R01253, EC 1.5.5.2). Catalysed by RHH-type transcriptional regulator, proline utilization regulon repressor / proline dehydrogenase / delta 1-pyrroline-5-carboxylate dehydrogenase: putA (PspS2H3_36630).
  N-Acetyl-L-glutamate 5-semialdehyde <=> N-Acetyl-L-glutamate 5-phosphate. N-Acetyl-L-glutamate 5-semialdehyde + Orthophosphate + NADP+ <=> N-Acetyl-L-glutamate 5-phosphate + NADPH + H+ (R03443, EC 1.2.1.38). Catalysed by N-acetyl-gamma-glutamyl-phosphate reductase: argC (PspS2H3_12380).
  2-Oxoadipate <=> Glutaryl-CoA. 2-Oxoadipate + CoA + NAD+ <=> Glutaryl-CoA + CO2 + NADH + H+ (R01933, EC 1.2.1.-). Catalysed by dihydrolipoyl dehydrogenase: lpdA_1, lpdA_2.
  (S)-Malate <=> Fumarate. (S)-Malate <=> Fumarate + H2O (R01082, EC 4.2.1.2). Catalysed by fumarate hydratase, class II: fumC (PspS2H3_13940).
  Succinate <=> Succinyl-CoA. ATP + Succinate + CoA <=> ADP + Orthophosphate + Succinyl-CoA (R00405, EC 6.2.1.5). Catalysed by succinyl-CoA synthetase alpha subunit: sucD (PspS2H3_26130); succinyl-CoA synthetase beta subunit: sucC (PspS2H3_26120).
  Xanthosine 5'-phosphate <=> Xanthine. Xanthosine 5'-phosphate + Diphosphate <=> Xanthine + 5-Phospho-alpha-D-ribose 1-diphosphate (R02142, EC 2.4.2.8). Catalysed by hypoxanthine phosphoribosyltransferase: hpt (PspS2H3_14220).
  Sulfate <=> Adenylyl sulfate. ATP + Sulfate <=> Diphosphate + Adenylyl sulfate (R00529, EC 2.7.7.4). Catalysed by sulfate adenylyltransferase subunit 2: cysD (PspS2H3_28930).
  5'-Phosphoribosyl-N-formylglycinamide <=> 2-(Formamido)-N1-(5'-phosphoribosyl)acetamidine. ATP + 5'-Phosphoribosyl-N-formylglycinamide + L-Glutamine + H2O <=> ADP + Orthophosphate + 2-(Formamido)-N1-(5'-phosphoribosyl)acetamidine + L-Glutamate (R04463, EC 6.3.5.3). Catalysed by phosphoribosylformylglycinamidine synthase subunit PurL: purL (PspS2H3_12330).
  2-(Formamido)-N1-(5'-phosphoribosyl)acetamidine <=> Aminoimidazole ribotide. ATP + 2-(Formamido)-N1-(5'-phosphoribosyl)acetamidine <=> ADP + Orthophosphate + Aminoimidazole ribotide (R04208, EC 6.3.3.1). Catalysed by phosphoribosylformylglycinamidine cyclo-ligase: purM (PspS2H3_14440).
  Enzyme N6-(dihydrolipoyl)lysine + NAD+ <=> Enzyme N6-(lipoyl)lysine + NADH + H+ (R07618, EC 1.8.1.4). Catalysed by dihydrolipoyl dehydrogenase: lpdA_1, lpdA_2.

Name of this pathway: Biosynthesis of secondary metabolites - Pseudooceanicola antarcticus S2H3
KEGG pathway panf01110
Class: Pathway map
